model_w_kdg_ex (C-CoMP-STC/GEM-mit1002): Carbon fixation in photosynthetic organisms
Organism: an organism or community that the file does not name
3 reactions and 3 genes.
The model file names no subsystems; reactions are grouped by the subsystem or pathway that their identifiers have in BiGG, VMH, KEGG or MetaCyc, so a group may be only a fragment of its pathway.

reaction | equation | compartment | EC | gene rule | PMID
ATP:D-ribulose-5-phosphate 1-phosphotransferase | ATP + D-Ribulose5-phosphate → ADP + H+ + D-Ribulose 1,5-bisphosphate | cytosol | 2.7.1.19 | G_WP_014951296.1 or G_WP_014951296.1 | -
Sedoheptulose 1,7-bisphosphate D-glyceraldehyde-3-phosphate-lyase | Sedoheptulose 1,7-bisphosphate ⇌ Glycerone-phosphate + D-Erythrose4-phosphate | cytosol | 4.1.2.13, 4.1.2.- | aldo | -
D-Fructose 6-phosphate:D-glyceraldehyde-3-phosphate glycolaldehyde transferase | D-fructose-6-phosphate + Glyceraldehyde3-phosphate ⇌ D-Xylulose5-phosphate + D-Erythrose4-phosphate | cytosol | 2.2.1.1 | tkt | -